One subsystem of EMBL GEMs Acidobacterium ailaaui PMMR2, a genome-scale metabolic model of Acidobacterium ailaaui PMMR2: 3 reactions and 2 genes.
The model file names no subsystems; reactions are grouped by the subsystem or pathway that their identifiers have in BiGG, VMH, KEGG or MetaCyc, so a group may be only a fragment of its pathway.

reaction | equation | compartment | EC | gene rule | PMID
Fatty acid  CoA ligase  hexadecanoate | ATP + CoA + Hexadecanoate (n-C16:0) -> AMP + Palmitoyl-CoA (n-C16:0CoA) + Diphosphate | cytosol | 6.2.1.3 | WP_026443609.1 or WP_081823572.1 | -
Fatty acid  CoA ligase  hexadecenoate | ATP + CoA + Hexadecenoate (n-C16:1) -> AMP + Hexadecenoyl-CoA (n-C16:1CoA) + Diphosphate | cytosol | - | WP_081823572.1 | -
Fatty acid  CoA ligase  octadecenoate | ATP + CoA + Octadecenoate (n-C18:1) -> AMP + Octadecenoyl-CoA (n-C18:1CoA) + Diphosphate | cytosol | - | WP_081823572.1 | -

Genes: WP_026443609.1, WP_081823572.1

Subsystem: Fatty acid activation